Path2Models BMID000000141449: One carbon pool by folate
Organism: Thioalkalivibrio sp. (strain HL-EbGR7)
26 reactions and 26 genes.
The model assigns no subsystems; reactions are grouped by the KEGG pathway of their KEGG reaction, so a group may be only a fragment of its pathway. Arrows are two-way because the pipeline did not curate directions.

reaction | equation | compartment | EC | gene rule | PMID
MNXR5095_i: 5,10-Methylenetetrahydrofolate:dUMP C-methyltransferase | (6R)-5,10-methylenetetrahydrofolate + dUMP <=> dTMP + dihydrofolate(2-) | intracellular | 2.1.1.45 | Tgr7_2747 or MetaCyc_GH5B_2791_MONOMER | -
MNXR14705_i: 5,6,7,8-tetrahydrofolate:NAD+ oxidoreductase | H(+) + NADH(2-) + dihydrofolate(2-) <=> (6S)-5,6,7,8-tetrahydrofolate + NAD(+) | intracellular | 1.5.1.3 | Tgr7_2748 | -
MNXR14999_i: dihydrofolate:NAD+ oxidoreductase | H(+) + NADH(2-) + folate <=> dihydrofolate(2-) + NAD(+) | intracellular | 1.5.1.3 | Tgr7_2748 | -
MNXR1561_i: 5,6,7,8-tetrahydrofolate:NADP+ oxidoreductase | H(+) + dihydrofolate(2-) + NADPH <=> NADP(+) + (6S)-5,6,7,8-tetrahydrofolate | intracellular | 1.5.1.3 | Tgr7_2748 or MetaCyc_GH5B_2792_MONOMER | -
MNXR2269_i: dihydrofolate:NADP+ oxidoreductase | H(+) + NADPH + folate <=> dihydrofolate(2-) + NADP(+) | intracellular | 1.5.1.3 | Tgr7_2748 | -
MNXR3645_i: 5-methyltetrahydrofolate:NADP+ oxidoreductase | H(+) + (6R)-5,10-methylenetetrahydrofolate + NADPH <=> 5-methyltetrahydrofolate(2-) + NADP(+) | intracellular | 1.5.1.20, 1.7.99.5 | Tgr7_2896 | -
MNXR3495_i: 5-Methyltetrahydrofolate:L-homocysteine S-methyltransferase | L-methionine zwitterion + (6S)-5,6,7,8-tetrahydrofolate <=> homocysteine zwitterion + 5-methyltetrahydrofolate(2-) | intracellular | 2.1.1.13, 2.1.1.14 | Tgr7_0650 or Tgr7_0616 or MetaCyc_GH5B_652_MONOMER or MetaCyc_GH5B_1973_MONOMER | -
MNXR3644_i: 5-methyltetrahydrofolate:NAD+ oxidoreductase | H(+) + NADH(2-) + (6R)-5,10-methylenetetrahydrofolate <=> 5-methyltetrahydrofolate(2-) + NAD(+) | intracellular | 1.5.1.20 | Tgr7_2896 or MetaCyc_GH5B_2942_MONOMER | -
MNXR8683_i: 5-methyltetrahydrofolate:ferredoxin oxidoreductase | 2 H(+) + 2 reduced ferredoxin + (6R)-5,10-methylenetetrahydrofolate <=> 2 oxidized ferredoxin + 5-methyltetrahydrofolate(2-) | intracellular | 1.5.7.1 | Tgr7_2896 | -
MNXR15078_i: Trimethylsulfonium:tetrahydrofolate N-methyltransferase | H(+) + 5-methyltetrahydrofolate(2-) + dimethyl sulfide <=> trimethylsulfonium + (6S)-5,6,7,8-tetrahydrofolate | intracellular | 2.1.1.19 | - | -
MNXR2551_i: 10-Formyltetrahydrofolate:5'-phosphoribosylglycinamide formyltransferase | H(+) + N(2)-formyl-N(1)-(5-phospho-D-ribosyl)glycinamide(2-) + (6S)-5,6,7,8-tetrahydrofolate <=> 10-formyltetrahydrofolate(2-) + N(1)-(5-phospho-D-ribosyl)glycinamide(1-) | intracellular | 2.1.2.2 | Tgr7_2254 or Tgr7_3291 or Tgr7_0361 or MetaCyc_GH5B_2288_MONOMER | -
MNXR588_i: 10-Formyltetrahydrofolate:5'-phosphoribosyl-5-amino-4-imidazolecarboxamide formyltransferase | 10-formyltetrahydrofolate(2-) + 5-amino-1-(5-phospho-D-ribosyl)imidazole-4-carboxamide(2-) <=> 5-formamido-1-(5-phospho-D-ribosyl)imidazole-4-carboxamide(2-) + (6S)-5,6,7,8-tetrahydrofolate | intracellular | 2.1.2.3 | Tgr7_0361 or Tgr7_2254 or Tgr7_3291 or MetaCyc_GH5B_361_MONOMER | -
MNXR2619_i: 5,10-Methylenetetrahydrofolate:glycine hydroxymethyltransferase | (6R)-5,10-methylenetetrahydrofolate + H2O + glycine <=> L-serine + (6S)-5,6,7,8-tetrahydrofolate | intracellular | 2.1.2.1 | Tgr7_0615 or Tgr7_1557 or Tgr7_2759 or MetaCyc_GH5B_617_MONOMER or MetaCyc_GH5B_1582_MONOMER | -
MNXR55550_i: S-aminomethyldihydrolipoylprotein:(6S)-tetrahydrofolate aminomethyltransferase (ammonia-forming) | NH4(+) + dihydrolipoylprotein + (6R)-5,10-methylenetetrahydrofolate <=> (6S)-5,6,7,8-tetrahydrofolate + S(8)-aminomethyldihydrolipoylprotein | intracellular | 2.1.2.10 | Tgr7_2759 or Tgr7_0615 or Tgr7_1557 | -
MNXR2317_i: 10-Formyltetrahydrofolate amidohydrolase | H2O + 10-formyltetrahydrofolate(2-) <=> H(+) + formate + (6S)-5,6,7,8-tetrahydrofolate | intracellular | 3.5.1.10 | Tgr7_1693 or MetaCyc_GH5B_1720_MONOMER | -
MNXR2319_i: Formate:tetrahydrofolate ligase (ADP-forming) | ATP + formate + (6S)-5,6,7,8-tetrahydrofolate <=> 10-formyltetrahydrofolate(2-) + ADP + phosphate | intracellular | 3.5.4.9, 6.3.4.3 | Tgr7_0361 or Tgr7_2254 or Tgr7_3291 or MetaCyc_GH5B_942_MONOMER | -
MNXR3641_i: 5,10-Methenyltetrahydrofolate 5-hydrolase (decyclizing) | H2O + (6R)-5,10-methenyltetrahydrofolate <=> H(+) + 10-formyltetrahydrofolate(2-) | intracellular | 3.5.4.9, 6.3.4.3 | Tgr7_0937 or MetaCyc_GH5B_942_MONOMER | -
MNXR55425_i: 10-Formyltetrahydrofolate:L-methionyl-tRNA N-formyltransferase | (6S)-5,6,7,8-tetrahydrofolate + N-formylmethionyl-tRNA(fMet) <=> 10-formyltetrahydrofolate(2-) + Met-tRNA(Met) | intracellular | 2.1.2.9 | Tgr7_0196 | -
MNXR15637_i: R04326 | H2O + N(1)-(5-phospho-D-ribosyl)glycinamide(1-) + (6R)-5,10-methenyltetrahydrofolate <=> 2 H(+) + N(2)-formyl-N(1)-(5-phospho-D-ribosyl)glycinamide(2-) + (6S)-5,6,7,8-tetrahydrofolate | intracellular | 2.1.2.2 | Tgr7_2254 or Tgr7_3291 | -
MNXR14706_i: 5,6,7,8-tetrahydrofolate:NAD+ oxidoreductase | 2 H(+) + 2 NADH(2-) + folate <=> (6S)-5,6,7,8-tetrahydrofolate + 2 NAD(+) | intracellular | 1.5.1.3 | Tgr7_2748 | -
MNXR3643_i: 5,10-methylenetetrahydrofolate:NAD+ oxidoreductase | (6R)-5,10-methylenetetrahydrofolate + NAD(+) <=> NADH(2-) + (6R)-5,10-methenyltetrahydrofolate | intracellular | 1.5.1.15, 1.5.1.5 | Tgr7_0937 or MetaCyc_GH5B_942_MONOMER | -
MNXR3642_i: 5,10-methylenetetrahydrofolate:NADP+ oxidoreductase | (6R)-5,10-methylenetetrahydrofolate + NADP(+) <=> (6R)-5,10-methenyltetrahydrofolate + NADPH | intracellular | 1.5.1.5 | Tgr7_0937 or MetaCyc_GH5B_942_MONOMER | -
MNXR55443_i: 5-Formyltetrahydrofolate cyclo-ligase (ADP-forming) | H(+) + ATP + 5-Formyltetrahydrofolate <=> H(+) + (6R)-5,10-methenyltetrahydrofolate + ADP + phosphate | intracellular | 6.3.3.2 | Tgr7_2769 | -
MNXR55428_i: S-Aminomethyldihydrolipoylprotein:(6S)-tetrahydrofolate aminomethyltransferase (ammonia-forming) | H2O + (6R)-5,10-methenyltetrahydrofolate <=> H(+) + 5-Formyltetrahydrofolate | intracellular | 2.1.2.10 | Tgr7_2759 | -
MNXR14707_i: 5,6,7,8-tetrahydrofolate:NADP+ oxidoreductase | 2 H(+) + 2 NADPH + folate <=> 2 NADP(+) + (6S)-5,6,7,8-tetrahydrofolate | intracellular | 1.5.1.3 | Tgr7_2748 | -
MNXR14750_i: 5,10-Methylenetetrahydrofolate:D-alanine 2-hydroxymethyltransferase | D-alanine zwitterion + (6R)-5,10-methylenetetrahydrofolate + H2O <=> 2-methylserine zwitterion + (6S)-5,6,7,8-tetrahydrofolate | intracellular | 2.1.2.7 | Tgr7_0615 or Tgr7_1557 or Tgr7_2759 | -

Genes: Tgr7_2254, Tgr7_3291, Tgr7_0361, MetaCyc_GH5B_2288_MONOMER, MetaCyc_GH5B_361_MONOMER, Tgr7_2747, MetaCyc_GH5B_2791_MONOMER, Tgr7_0615, Tgr7_1557, Tgr7_2759, MetaCyc_GH5B_617_MONOMER, MetaCyc_GH5B_1582_MONOMER, Tgr7_0650, Tgr7_0616, MetaCyc_GH5B_652_MONOMER, MetaCyc_GH5B_1973_MONOMER, Tgr7_1693, MetaCyc_GH5B_1720_MONOMER, Tgr7_2748, MetaCyc_GH5B_2792_MONOMER, Tgr7_2896, MetaCyc_GH5B_2942_MONOMER, Tgr7_0937, MetaCyc_GH5B_942_MONOMER, Tgr7_2769, Tgr7_0196